One subsystem of agita_genomic (mishakula-group/Dechloromonas_agitata_GSM), a genome-scale metabolic model of an organism or community that the file does not name: 7 reactions and 4 genes.

- D-glucose-6-phosphate-c0 ⇌ D-fructose-6-phosphate in the cytosol. D-glucose-6-phosphate aldose-ketose-isomerase (EC 5.3.1.9), encoded by NZ_KI912532_1_1506005_1504437. KEGG R00771; MetaNetX MNXR106678.
- D-mannose-6-phosphate-c0 ⇌ D-fructose-6-phosphate in the cytosol. D-mannose-6-phosphate aldose-ketose-isomerase (EC 5.3.1.8), encoded by NZ_KI912532_1_2814150_2812711. KEGG R00772; MetaNetX MNXR106679.
- beta-D-Glucose 6-phosphate-c0 ⇌ D-fructose-6-phosphate in the cytosol. beta-D-Glucose 6-phosphate ketol-isomerase (EC 5.3.1.9), encoded by NZ_KI912532_1_1506005_1504437.
- ATP-c0 + D-Mannose-c0 → H+-c0 + ADP-c0 + D-mannose-6-phosphate-c0 in the cytosol. ATP:D-mannose 6-phosphotransferase (EC 2.7.1.7), encoded by NZ_KI912532_1_1518176_1517277 or NZ_KI912532_1_839601_840488. KEGG R01326; MetaNetX MNXR95795.
- D-mannose-6-phosphate-c0 ⇌ beta-D-Fructose 6-phosphate-c0 in the cytosol. D-mannose-6-phosphate aldose-ketose-isomerase (EC 5.3.1.8), encoded by NZ_KI912532_1_2814150_2812711.
- alpha-D-Glucose 6-phosphate-c0 ⇌ beta-D-Fructose 6-phosphate-c0 in the cytosol. alpha-D-Glucose 6-phosphate ketol-isomerase (EC 5.3.1.9), encoded by NZ_KI912532_1_1506005_1504437.
- D-glucose-6-phosphate-c0 ⇌ beta-D-Glucose 6-phosphate-c0 in the cytosol. alpha-D-Glucose 6-phosphate ketol-isomerase (EC 5.3.1.9), encoded by NZ_KI912532_1_1506005_1504437.

Genes: NZ_KI912532_1_1506005_1504437, NZ_KI912532_1_2814150_2812711, NZ_KI912532_1_1518176_1517277, NZ_KI912532_1_839601_840488

Subsystem: 1,5-anhydrofructose degradation